One subsystem of AGORA2 Staphylococcus epidermidis NIHLM088, a genome-scale metabolic model of Staphylococcus epidermidis NIHLM088, version 2.01: 4 reactions and 7 genes.

- proton + Oxaloacetate => Carbon dioxide + Pyruvate in the cytosol. Oxaloacetate Decarboxylase (EC 1.1.1.38, 1.1.1.40, 4.1.1.-, 4.1.1.3), encoded by mvaD [WP_001832151.1] or HMPREF9994_RS10235.
- ATP + D-glycerate => 3-Phospho-D-glycerate + ADP + proton in the cytosol. ATP:(R)-Glycerate 3-Phosphotransferase Ec:2.7.1.31, encoded by WP_002494711.1 or HMPREF9994_RS06020 or HMPREF9994_RS01370 or WP_002494497.1.
- Isocitrate + Nicotinamide adenine dinucleotide phosphate <=> oxalatosuccinate(3-) + proton + Nicotinamide adenine dinucleotide phosphate - reduced in the cytosol. Isocitrate:NADP+ Oxidoreductase (Decarboxylating) Ec:1.1.1.42, encoded by HMPREF9994_RS06520.
- oxalatosuccinate(3-) + proton => 2-Oxoglutarate + Carbon dioxide in the cytosol. Oxalosuccinate:NADP+ Oxidoreductase (Decarboxylating) Ec:1.1.1.42, encoded by HMPREF9994_RS06520.

Subsystem: Unassigned